SRR9275264.asm1 (Gibbons-Lab/2021_microbiome_course_data): Cell Wall/Membrane/Envelope Metabolism
Organism: an organism or community that the file does not name
3 reactions and 2 genes.
The model file names no subsystems; reactions are grouped by the subsystem or pathway that their identifiers have in BiGG, VMH, KEGG or MetaCyc, so a group may be only a fragment of its pathway.

1. UDP-N-acetylglucosamine diphosphorylase
   N-Acetyl-D-glucosamine 1-phosphate + UTP + H+ => Diphosphate + UDP-N-acetyl-D-glucosamine  (cytosol)
   Genes: k141_37_10

2. UDP-N-acetylglucosamine 1-carboxyvinyltransferase
   Phosphoenolpyruvate + UDP-N-acetyl-D-glucosamine => Phosphate + UDP-N-acetyl-3-O-(1-carboxyvinyl)-D-glucosamine  (cytosol)
   Genes: k141_44_24

3. UDP-N-acetylglucosamine-N-acetylmuramyl-(pentapeptide)pyrophosphoryl-undecaprenol N-acetylglucosamine transferase
   Undecaprenyl-diphospho-N-acetylmuramoyl-L-alanyl-gamma-D-glutamyl-L-lysyl-D-alanyl-D-alanine + UDP-N-acetyl-D-glucosamine <=> Undecaprenyl-diphospho-N-acetylmuramoyl-(N-acetylglucosamine)-L-alanyl-gamma-D-glutamyl-L-lysyl-D-alanyl-D-alanine + UDP + H+  (cytosol)